One subsystem of AGORA2 Enterococcus faecium UAA724, a genome-scale metabolic model of Enterococcus faecium UAA724, version 2.01: 6 reactions.

reaction | equation | compartment | EC | gene rule | PMID
Cobinamide adenyltransferase | ATP + Cobinamide + H+ ⇌ Adenosyl cobinamide + triphosphate(5-) | cytosol | 2.5.1.17 | - | -
Adenosyl cobinamide kinase | Adenosyl cobinamide + ATP → Adenosyl cobinamide phosphate + ADP + H+ | cytosol | 2.7.1.156 | - | -
Adenosyl cobinamide phosphate guanyltransferase | Adenosyl cobinamide phosphate + GTP + H+ → Adenosine-GDP-cobinamide + Diphosphate | cytosol | 2.7.1.156 | - | -
Adenosylcobalamin 5-phosphate synthase | Adenosine-GDP-cobinamide + N1-(alpha-D-ribosyl)-5,6-dimethylbenzimidazole → Adenosylcobalamin + GMP + H+ | cytosol | 3.1.3.73 | - | -
Oxygen Independent coproporphyrinogen-III oxidase | 2 S-Adenosyl-L-methionine + Coproporphyrinogen III → 2 CO2 + 2 5-Deoxyadenosine + 2 L-methionine + Protoporphyrinogen IX | cytosol | 1.3.99.22 | - | -
alpha-ribazole 5-phosphate phosphatase | N1-(5-Phospho-alpha-D-ribosyl)-5,6-dimethylbenzimidazole + H2O → phosphate + N1-(alpha-D-ribosyl)-5,6-dimethylbenzimidazole | cytosol | 3.1.3.- | - | -

Subsystem: Vitamin B12 metabolism